KBase model GCF_000695095.2: Pantothenate and CoA biosynthesis
Organism: Gemmatimonas phototrophica
10 reactions and 6 genes.
The model file names no subsystems; reactions are grouped by the subsystem or pathway that their identifiers have in BiGG, VMH, KEGG or MetaCyc, so a group may be only a fragment of its pathway.

1. ATP:pantothenate 4'-phosphotransferase (rxn12510_c0), EC 2.7.1.33
   ATP + PAN <-> ADP + H+ + 4-phosphopantothenate  (cytosol)
   Genes: GEMMAAP_RS16200
   KEGG R03018

2. (R)-4'-Phosphopantothenate:L-cysteine ligase (rxn12512_c0), EC 6.3.2.5, 6.3.2.51
   ATP + L-Cysteine + 4-phosphopantothenate -> PPi + AMP + 2 H+ + (R)-4'-Phosphopantothenoyl-L-cysteine  (cytosol)
   KEGG R04230

3. N-[(R)-4'-Phosphopantothenoyl]-L-cysteine carboxy-lyase (rxn02341_c0), EC 4.1.1.36
   H+ + (R)-4'-Phosphopantothenoyl-L-cysteine -> CO2 + Phosphopantetheine  (cytosol)
   KEGG R03269

4. ATP:pantetheine-4'-phosphate adenylyltransferase (rxn02175_c0), EC 2.7.7.3
   ATP + Phosphopantetheine <-> PPi + Dephospho-CoA  (cytosol)
   Genes: GEMMAAP_RS09910
   KEGG R03035

5. ATP:dephospho-CoA 3'-phosphotransferase (rxn00100_c0), EC 2.7.1.24
   ATP + Dephospho-CoA -> ADP + CoA + H+  (cytosol)
   Genes: GEMMAAP_RS04740
   KEGG R00130

6. (R)-Pantoate:NADP+ 2-oxidoreductase (rxn01790_c0), EC 1.1.1.169
   NADP + Pantoate <-> NADPH + H+ + 2-Dehydropantoate  (cytosol)
   Genes: GEMMAAP_RS00995
   KEGG R02472

7. CoA:apo-[acyl-carrier-protein] pantetheinephosphotransferase (rxn06023_c0), EC 2.7.8.-, 2.7.8.7
   CoA + apo-ACP -> Adenosine 3-5-bisphosphate + ACP  (cytosol)
   KEGG R01625

8. 2,3-Dihydroxy-3-methylbutanoate:NADP+ oxidoreductase (isomerizing) (rxn02186_c0), EC 1.1.1.86
   NADPH + H+ + ALCTT -> NADP + 2,3-Dihydroxy-isovalerate  (cytosol)
   KEGG R03051

9. 2,3-Dihydroxy-3-methylbutanoate hydro-lyase (rxn00898_c0), EC 4.2.1.9
   2,3-Dihydroxy-isovalerate -> H2O + 3-Methyl-2-oxobutanoate  (cytosol)
   Genes: GEMMAAP_RS07530 and GEMMAAP_RS16470
   KEGG R01209

10. 5,10-Methylenetetrahydrofolate:3-methyl-2-oxobutanoate hydroxymethyltransferase (rxn00912_c0), EC 2.1.2.11
   H2O + 3-Methyl-2-oxobutanoate + 5-10-Methylenetetrahydrofolate -> Tetrahydrofolate + 2-Dehydropantoate  (cytosol)
   KEGG R01226